Tryptophan metabolism in Campylobacter fetus subsp. testudinum Sp3
Subsystem of 1244529.3 (emmamglass/PATHGENN), a genome-scale metabolic model of Campylobacter fetus subsp. testudinum Sp3. It holds 4 reactions and 9 genes.
The model file names no subsystems; reactions are grouped by the subsystem or pathway that their identifiers have in BiGG, VMH, KEGG or MetaCyc, so a group may be only a fragment of its pathway.
The model names genes by KEGG entries, such as cad:Curi_c17470. These are probably homologs, not this organism's own genes.

- H2O + Indole-3-acetamide -> NH3 + Indoleacetate in the cytosol. Indole Acetamide Hydrolase (EC 3.5.1.4), encoded by cad:Curi_c17470 or cfp:CR44_08755 or lagg:B0E33_10030 or mvq:MYVA_1393.
- 3-Indoleacetonitrile + 2 H2O <-> NH3 + Indoleacetate in the cytosol. 3-Indoleacetonitrile aminohydrolase (EC 3.5.5.1), encoded by camp:CFT03427_0618.
- o-Aminomuconate + H2O -> NH3 + 4-Oxalocrotonate in the cytosol. 2-Aminomuconate Aminohydrolase (EC 3.5.99.5), encoded by ncb:C0V82_23415.
- 2 3-Hydroxyanthranilate + 4 O2 -> 2 O2- + Cinnavalininate + 2 H2O2 + 2 H+ in the cytosol. Hydorogen-peroxide:hydrogen-peroxide oxidoreductase (EC 1.11.1.21, 1.11.1.6), encoded by camp:CFT03427_1708 or rsa:RSal33209_0845 or cfp:CR44_05280.

Genes: cad:Curi_c17470, cfp:CR44_08755, lagg:B0E33_10030, mvq:MYVA_1393, ncb:C0V82_23415, camp:CFT03427_0618, camp:CFT03427_1708, rsa:RSal33209_0845, cfp:CR44_05280